AGORA2 Acinetobacter baumannii IS 116: Reactions with no subsystem
Organism: Acinetobacter baumannii IS 116
19 reactions and 7 genes.

reaction | equation | compartment | EC | gene rule | PMID
ATPS4pp: ATP synthase (four protons for one ATP), periplasmatic | ADP [cytosol] + 4 proton [periplasm] + hydrogenphosphate [cytosol] => ATP [cytosol] + Water [cytosol] + 3 proton [cytosol] | several | - | - | -
CYTBDpp: cytochrome oxidase bd (ubiquinol-8: 2 protons), periplasmatic | 2 proton [cytosol] + 0.5 O2 [cytosol] + Ubiquinol-8 [cytosol] => Water [cytosol] + 2 proton [periplasm] + Ubiquinone-8 [cytosol] | several | - | - | -
FDMO: FMNH2-dependent monooxygenase | Reduced FMN + Isethionic acid + O2 => FMN + glycolaldehyde + Water + proton + Sulfite | cytosol | 1.14.14.5 | ACINIS116_RS16780 | -
FDMO2: FMNH2-dependent monooxygenase (methanesulfonate) | Reduced FMN + methanesulfonate + O2 => formaldehyde + FMN + Water + proton + Sulfite | cytosol | 1.14.14.34, 1.14.14.5, 1.14.14. | ACINIS116_RS16780 | -
FDMO3: FMNH2-dependent monooxygenase (ethanesulfonate) | ethanesulfonate + Reduced FMN + O2 => Acetaldehyde + FMN + Water + proton + Sulfite | cytosol | - | ACINIS116_RS16780 | -
FDMO4: FMNH2-dependent monooxygenase (butanesulfonate) | butanesulfonate + Reduced FMN + O2 => Butanal + FMN + Water + proton + Sulfite | cytosol | 1.14.14.5 | ACINIS116_RS16780 | -
FDMO5: FMN-dependent monooxygenase (hexanesulfonate) | Reduced FMN + hexanesulfonate + O2 => FMN + Water + proton + hexanal + Sulfite | cytosol | - | ACINIS116_RS16780 | -
FDMO6: FMNH2-dependent monooxygenase (sulfoacetate) | Reduced FMN + O2 + sulfoacetate => FMN + glyoxylate + Water + proton + Sulfite | cytosol | - | ACINIS116_RS16780 | -
FRDOr: ferredoxin oxidoreductase | Reduced ferredoxin + Nicotinamide adenine dinucleotide phosphate <=> Oxidized ferredoxin + proton + Nicotinamide adenine dinucleotide phosphate - reduced | cytosol | 1.18.1.2 | ACINIS116_RS19870 or ACINIS116_RS14635 | -
HYD1pp: hydrogenase (ubiquinone-8: 2 protons), periplasmatic | Hydrogen [cytosol] + 2 proton [cytosol] + Ubiquinone-8 [cytosol] => 2 proton [periplasm] + Ubiquinol-8 [cytosol] | several | - | - | -
NADH5: NADH dehydrogenase (ubiquinone-8 ) | proton + Nicotinamide adenine dinucleotide - reduced + Ubiquinone-8 => Nicotinamide adenine dinucleotide + Ubiquinol-8 | cytosol | 1.6.5.3 | ACINIS116_RS05335 or ACINIS116_RS09320 | -
NADH6pp: NADH dehydrogenase (ubiquinone-8 & 3.5 protons), periplasmatic | 4.5 proton [cytosol] + Nicotinamide adenine dinucleotide - reduced [cytosol] + Ubiquinone-8 [cytosol] => 3.5 proton [periplasm] + Nicotinamide adenine dinucleotide [cytosol] + Ubiquinol-8 [cytosol] | several | - | - | -
NADH9: NADH dehydrogenase (demethylmenaquinone-8 & 0 protons) | 2-Demethylmenaquinone 8 + proton + Nicotinamide adenine dinucleotide - reduced => 2-Demethylmenaquinol 8 + Nicotinamide adenine dinucleotide | cytosol | 1.6.5.3 | ACINIS116_RS05335 or ACINIS116_RS09320 | -
NTRIR2x: nitrite Reductase (NADH) | 5 proton + 3 Nicotinamide adenine dinucleotide - reduced + Nitrite => 2 Water + 3 Nicotinamide adenine dinucleotide + Ammonium | cytosol | 1.7.1.15 | 903912.3.1766_49.peg or 903912.3.1767_49.peg | -
NTRIR2y: Nitrite reductase (NADP) | 5 proton + 3 Nicotinamide adenine dinucleotide phosphate - reduced + Nitrite => 2 Water + 3 Nicotinamide adenine dinucleotide phosphate + Ammonium | cytosol | 1.7.1.4 | 903912.3.1766_49.peg or 903912.3.1767_49.peg | -
CYOmqpp: Cytochrome oxidase, proton pump (Menaquinol), periplasmatic | 4 proton [cytosol] + Menaquinol 8 [cytosol] + 0.5 O2 [cytosol] => Water [cytosol] + 4 proton [periplasm] + Menaquinone 8 [cytosol] | several | - | - | -
NADH10: NADH dehydrogenase (menaquinone-8 & 0 protons) | proton + Menaquinone 8 + Nicotinamide adenine dinucleotide - reduced => Menaquinol 8 + Nicotinamide adenine dinucleotide | cytosol | 1.6.5.3 | ACINIS116_RS09320 or ACINIS116_RS05335 | -
CYTBD2pp: cytochrome oxidase bd (menaquinol-8: 2 protons), periplasmatic | 2 proton [cytosol] + Menaquinol 8 [cytosol] + 0.5 O2 [cytosol] => Water [cytosol] + 2 proton [periplasm] + Menaquinone 8 [cytosol] | several | - | - | -
bio1 | 0.0030965 10-Formyltetrahydrofolate + 0.0030965 2-Demethylmenaquinone 8 + 0.0030965 5-Methyltetrahydrofolate + 0.0030965 acyl carrier protein + 0.025011 Peptidoglycan polymer (n subunits) + 0.0030965 Adenosylcobalamin + 0.42793 L-alanine + 0.0030965 S-Adenosyl-L-methionine + 0.2467 L-arginine + 0.20083 L-asparagine + 0.20083 L-aspartate + 40.1102 ATP + 0.0030965 calcium(2+) + 0.0030965 Chloride + 0.010648 cardiolipin (tetraoctadecanoyl, n-C18:0) + 0.010648 cardiolipin (14-methyl-hexadecanoyl, anteiso-C17) + 0.010648 cardiolipin (15-methyl-hexadecanoyl, iso-C17) + 0.0030965 Coenzyme A + 0.0030965 Co2+ + 0.025011 core oligosaccharide lipid A + 0.084104 CTP + 0.0030965 Cu2+ + 0.076147 L-cysteine + 0.019579 dATP + 0.012465 dCTP + 0.012465 dGTP + DNA replication + 0.02504 dTDP-L-rhamnose + 0.019579 dTTP + 0.0030965 Flavin adenine dinucleotide oxidized + 0.0030965 Fe2+ + 0.0030965 Fe3+ + 0.21909 L-glutamine + 0.21909 L-glutamate + 0.50987 Glycine + 0.0030965 Reduced glutathione + 0.13541 GTP + 35.5403 Water + 0.079264 L-histidine + 0.2418 L-isoleucine + 0.0030965 potassium + 0.02504 KDO(2)-lipid IV(A) with laurate + 0.37539 L-leucine + 0.28544 L-lysine + 0.1278 L-methionine + 0.0030965 magnesium + 0.0030965 Mn2+ + 0.0030965 Menaquinone 8 + 0.0030965 Nicotinamide adenine dinucleotide + 0.0030965 Nicotinamide adenine dinucleotide phosphate + 0.010648 phosphatidylethanolamine (dioctadecanoyl, n-C18:0) + 0.010648 Phosphatidylethanolamine (14-methyl-hexadecanoyl, anteiso-C17) + 0.010648 Phosphatidylethanolamine (15-methyl-hexadecanoyl, iso-C17) + 0.010648 Phosphatidylglycerol (dioctadecanoyl, n-C18:0) + 0.010648 Phosphatidylglycerol (14-methyl-hexadecanoyl, anteiso-C17) + 0.010648 Phosphatidylglycerol (15-methyl-hexadecanoyl, iso-C17) + 0.15452 L-phenylalanine + 0.0030965 Protoheme + 0.18435 L-proline + Protein biosynthesis + 0.0030965 Putrescine + 0.0030965 Pyridoxal 5-phosphate + 0.0030965 Ubiquinone-8 + 0.0030965 Riboflavin + RNA transcription + 0.17946 L-serine + 0.0030965 Siroheme + 0.0030965 sulfate + 0.0030965 Spermidine + 0.0030965 5,6,7,8-Tetrahydrofolate + 0.0030965 Thiamine diphosphate + 0.21107 L-threonine + 0.047202 L-tryptophan + 0.12068 L-tyrosine + 0.025011 Undecaprenyl diphosphate + 0.090832 UTP + 0.35223 L-valine + 0.0030965 Zinc => 0.025011 Peptidoglycan polymer (n-1 subunits) + 40 ADP + 0.0030965 apoprotein + Produced biomass + 0.0030965 Cobinamide + 0.0030965 5,6-Dimethylbenzimidazole + 40 proton + 39.9969 hydrogenphosphate + 0.48461 Diphosphate | cytosol | - | - | -